Reactions with no subsystem in an organism or community that the file does not name (part 1 of 3)
Subsystem of Pseudomonas_E_iridis_S35_bc30__testmultiplegenomes_RAST_fbamodel_SEED_model (TheMEMOLab/SalmonMicrobialGenomeAtlas_SMGA), a genome-scale metabolic model of an organism or community that the file does not name. It holds 347 reactions and 265 genes.

reaction | equation | compartment | EC | gene rule | PMID
rxn10126_c0: succinate dehyrdogenase | FADH2 + Ubiquinone-8 -> FAD + H+ + Ubiquinol-8 | cytosol_0 | - | Pseudomonas_E_iridis_S35_bc30__testmultiplegenomes.RAST.CDS.3885 or Pseudomonas_E_iridis_S35_bc30__testmultiplegenomes.RAST.CDS.3884 | -
rxn08655_c0: Glycolate oxidase | Glycolate + Ubiquinone-8 -> Glyoxalate + Ubiquinol-8 | cytosol_0 | - | (Pseudomonas_E_iridis_S35_bc30__testmultiplegenomes.RAST.CDS.3266 or Pseudomonas_E_iridis_S35_bc30__testmultiplegenomes.RAST.CDS.3267) and Pseudomonas_E_iridis_S35_bc30__testmultiplegenomes.RAST.CDS.3265 and Pseudomonas_E_iridis_S35_bc30__testmultiplegenomes.RAST.CDS.3268 | -
rxn05734_c0: aldehyde dehydrogenase (glyoxylate, NAD) | H2O + NAD + Glyoxalate <-> NADH + 2 H+ + Oxalate | cytosol_0 | - | Pseudomonas_E_iridis_S35_bc30__testmultiplegenomes.RAST.CDS.2241 or Pseudomonas_E_iridis_S35_bc30__testmultiplegenomes.RAST.CDS.3476 or Pseudomonas_E_iridis_S35_bc30__testmultiplegenomes.RAST.CDS.5739 or Pseudomonas_E_iridis_S35_bc30__testmultiplegenomes.RAST.CDS.130 or Pseudomonas_E_iridis_S35_bc30__testmultiplegenomes.RAST.CDS.498 | -
rxn23589_c0: RXN-13329 | NH3 + Glyoxalate -> H2O + Iminoglycine | cytosol_0 | - | unknown gene | -
rxn00558_c0: D glucose 6 phosphate aldose ketose isomerase | D-glucose-6-phosphate <-> D-fructose-6-phosphate | cytosol_0 | 5.3.1.9 | Pseudomonas_E_iridis_S35_bc30__testmultiplegenomes.RAST.CDS.675 | -
rxn00559_c0: D mannose 6 phosphate aldose ketose isomerase | D-mannose-6-phosphate <-> D-fructose-6-phosphate | cytosol_0 | 5.3.1.8 | Pseudomonas_E_iridis_S35_bc30__testmultiplegenomes.RAST.CDS.5590 or Pseudomonas_E_iridis_S35_bc30__testmultiplegenomes.RAST.CDS.4936 or Pseudomonas_E_iridis_S35_bc30__testmultiplegenomes.RAST.CDS.4549 | -
rxn01480_c0: 3-Hydroxy-2-methylpropanoate:NAD+ oxidoreductase | NAD + 3-Hydroxyisobutyrate <-> NADH + H+ + 3-Oxo-2-methylpropanoate | cytosol_0 | 1.1.1.31 | (Pseudomonas_E_iridis_S35_bc30__testmultiplegenomes.RAST.CDS.5256 or Pseudomonas_E_iridis_S35_bc30__testmultiplegenomes.RAST.CDS.3739 or Pseudomonas_E_iridis_S35_bc30__testmultiplegenomes.RAST.CDS.1655) or Pseudomonas_E_iridis_S35_bc30__testmultiplegenomes.RAST.CDS.4793 | -
rxn00671_c0: 2-Methyl-3-oxopropanoate:NAD+ oxidoreductase (CoA-propanoylating) | NAD + CoA + 3-Oxo-2-methylpropanoate <-> NADH + CO2 + Propionyl-CoA | cytosol_0 | 1.2.1.27 | Pseudomonas_E_iridis_S35_bc30__testmultiplegenomes.RAST.CDS.4794 | -
rxn01241_c0: Dihydrolipoamide:NAD+ oxidoreductase | NAD + Dihydrolipoamide <-> NADH + H+ + Lipoamide | cytosol_0 | 1.8.1.4 | Pseudomonas_E_iridis_S35_bc30__testmultiplegenomes.RAST.CDS.3879 or Pseudomonas_E_iridis_S35_bc30__testmultiplegenomes.RAST.CDS.5602 or Pseudomonas_E_iridis_S35_bc30__testmultiplegenomes.RAST.CDS.3186 | -
rxn06526_c0: protein dithiol NADP plus oxidoreductase | NADP + Protein dithiol <-> NADPH + H+ + Protein disulfide | cytosol_0 | 1.8.1.8 | Pseudomonas_E_iridis_S35_bc30__testmultiplegenomes.RAST.CDS.1609 or Pseudomonas_E_iridis_S35_bc30__testmultiplegenomes.RAST.CDS.5916 | -
rxn05937_c0: Ferredoxin:NADP+ oxidoreductase | NADP + H+ + Reducedferredoxin -> NADPH + Oxidizedferredoxin | cytosol_0 | 1.18.1.2 | Pseudomonas_E_iridis_S35_bc30__testmultiplegenomes.RAST.CDS.4302 or Pseudomonas_E_iridis_S35_bc30__testmultiplegenomes.RAST.CDS.592 | -
rxn05759_c0: hydrogen ferredoxin oxidoreductase | 2 H+ + 2 Reducedferredoxin <-> 2 Oxidizedferredoxin + H2 | cytosol_0 | 1.12.7.2, 1.12.99.- | Pseudomonas_E_iridis_S35_bc30__testmultiplegenomes.RAST.CDS.5656 or Pseudomonas_E_iridis_S35_bc30__testmultiplegenomes.RAST.CDS.2375 or Pseudomonas_E_iridis_S35_bc30__testmultiplegenomes.RAST.CDS.4737 or Pseudomonas_E_iridis_S35_bc30__testmultiplegenomes.RAST.CDS.4738 | -
rxn05250_c0: FACOAL160(ISO) | ATP + CoA + fa6 -> PPi + AMP + fa6coa | cytosol_0 | 6.2.1.3 | Pseudomonas_E_iridis_S35_bc30__testmultiplegenomes.RAST.CDS.2123 or Pseudomonas_E_iridis_S35_bc30__testmultiplegenomes.RAST.CDS.1170 or Pseudomonas_E_iridis_S35_bc30__testmultiplegenomes.RAST.CDS.1329 or Pseudomonas_E_iridis_S35_bc30__testmultiplegenomes.RAST.CDS.2609 or Pseudomonas_E_iridis_S35_bc30__testmultiplegenomes.RAST.CDS.1171 | -
rxn10210_c0: isohexadecanoyl-glycerol-3-phosphate O-acyltransferase | Glycerol-3-phosphate + fa6coa -> CoA + 1-isohexadecanoyl-sn-glycerol 3-phosphate | cytosol_0 | 2.3.1.15 | Pseudomonas_E_iridis_S35_bc30__testmultiplegenomes.RAST.CDS.4405 | -
rxn05457_c0: Acyl carrier protein acetyltransferase | CoA + Myristoyl-ACP <-> Myristoyl-CoA + ACP | cytosol_0 | - | Pseudomonas_E_iridis_S35_bc30__testmultiplegenomes.RAST.CDS.182 or Pseudomonas_E_iridis_S35_bc30__testmultiplegenomes.RAST.CDS.1383 | -
rxn08441_c0: myristoyl CoA hydrolase | H2O + Myristoyl-CoA -> CoA + H+ + Myristic acid | cytosol_0 | 3.1.2.2 | Pseudomonas_E_iridis_S35_bc30__testmultiplegenomes.RAST.CDS.571 | -
rxn08839_c0: Lysophospholipase L2 (2-acylglycerophosphoethanolamine, n-C14:0) | H2O + 2-Acyl-sn-glycero-3-phosphoethanolamine tetradecanoyl <-> H+ + Glycerophosphoethanolamine + Myristic acid | cytosol_0 | 3.1.1.5 | Pseudomonas_E_iridis_S35_bc30__testmultiplegenomes.RAST.CDS.79 or Pseudomonas_E_iridis_S35_bc30__testmultiplegenomes.RAST.CDS.1169 | -
rxn08807_c0: Lysophospholipase L1 (2-acylglycerophosphoethanolamine, n-C16:1) (periplasm) | H2O + 1-Acyl-sn-glycero-3-phosphoethanolamine hexadec-9-enoyl <-> H+ + Glycerophosphoethanolamine + hexadecenoate | cytosol_0 | 3.1.1.5 | Pseudomonas_E_iridis_S35_bc30__testmultiplegenomes.RAST.CDS.79 or Pseudomonas_E_iridis_S35_bc30__testmultiplegenomes.RAST.CDS.1169 | -
rxn08838_c0: Lysophospholipase L2 (2-acylglycerophosphoethanolamine, n-C12:0) | H2O + 2-Acyl-sn-glycero-3-phosphoethanolamine dodecanoyl <-> H+ + Glycerophosphoethanolamine + ddca | cytosol_0 | 3.1.1.5 | Pseudomonas_E_iridis_S35_bc30__testmultiplegenomes.RAST.CDS.79 or Pseudomonas_E_iridis_S35_bc30__testmultiplegenomes.RAST.CDS.1169 | -
rxn08841_c0: Lysophospholipase L2 (2-acylglycerophosphoethanolamine, n-C16:0) | H2O + 2-Acyl-sn-glycero-3-phosphoethanolamine (n-C16:0) <-> H+ + Palmitate + Glycerophosphoethanolamine | cytosol_0 | 3.1.1.5 | Pseudomonas_E_iridis_S35_bc30__testmultiplegenomes.RAST.CDS.1169 or Pseudomonas_E_iridis_S35_bc30__testmultiplegenomes.RAST.CDS.79 | -
rxn08799_c0: Lysophospholipase L1 (2-acylglycerophosphotidate, n-C16:0) (periplasm) | H2O + 1-hexadecanoyl-sn-glycerol 3-phosphate <-> 2 H+ + Glycerol-3-phosphate + Palmitate | cytosol_0 | 3.1.1.5 | Pseudomonas_E_iridis_S35_bc30__testmultiplegenomes.RAST.CDS.79 or Pseudomonas_E_iridis_S35_bc30__testmultiplegenomes.RAST.CDS.1169 | -
rxn08557_c0: glycerol-3-phosphate dehydrogenase (menaquinone-8) | Glycerol-3-phosphate + Menaquinone 8 -> Glycerone-phosphate + Menaquinol 8 | cytosol_0 | 1.1.99.5 | Pseudomonas_E_iridis_S35_bc30__testmultiplegenomes.RAST.CDS.973 or Pseudomonas_E_iridis_S35_bc30__testmultiplegenomes.RAST.CDS.4771 | -
rxn00743_c0: Glycerone phosphate phosphohydrolase (alkaline optimum) | H2O + Glycerone-phosphate -> Phosphate + Glycerone | cytosol_0 | 3.1.3.1, 3.1.3.2 | Pseudomonas_E_iridis_S35_bc30__testmultiplegenomes.RAST.CDS.509 | -
rxn08527_c0: fumarate reductase | Fumarate + Menaquinol 8 <-> Succinate + Menaquinone 8 | cytosol_0 | 1.3.99.1 | Pseudomonas_E_iridis_S35_bc30__testmultiplegenomes.RAST.CDS.3884 and Pseudomonas_E_iridis_S35_bc30__testmultiplegenomes.RAST.CDS.3885 | -
rxn08528_c0: fumarate reductase | Fumarate + 2-Demethylmenaquinol 8 <-> Succinate + 2-Demethylmenaquinone 8 | cytosol_0 | 1.3.99.1 | Pseudomonas_E_iridis_S35_bc30__testmultiplegenomes.RAST.CDS.3885 and Pseudomonas_E_iridis_S35_bc30__testmultiplegenomes.RAST.CDS.3884 | -
rxn08976_c0: quinone reductase | NADH + H+ + 2-Demethylmenaquinone 8 -> NAD + 2-Demethylmenaquinol 8 | cytosol_0 | 1.6.5.2, 1.6.5.3 | Pseudomonas_E_iridis_S35_bc30__testmultiplegenomes.RAST.CDS.654 | -
rxn08657_c0: Glycolate oxidase | Glycolate + 2-Demethylmenaquinone 8 -> Glyoxalate + 2-Demethylmenaquinol 8 | cytosol_0 | - | Pseudomonas_E_iridis_S35_bc30__testmultiplegenomes.RAST.CDS.3268 and Pseudomonas_E_iridis_S35_bc30__testmultiplegenomes.RAST.CDS.3265 and (Pseudomonas_E_iridis_S35_bc30__testmultiplegenomes.RAST.CDS.3267 or Pseudomonas_E_iridis_S35_bc30__testmultiplegenomes.RAST.CDS.3266) | -
rxn10094_c0: S-adenosylmethione:2-demethylmenaquinone methyltransferase | S-Adenosyl-L-methionine + 2-Demethylmenaquinone 8 -> Menaquinone 8 + S-Adenosyl-homocysteine + H+ | cytosol_0 | - | unknown gene | -
rxn04016_c0: S adenosyl L methionine E prop 1 ene 1 2 3 tricarboxylate 2 O methyltransferase | S-Adenosyl-L-methionine + trans-Aconitate <-> S-Adenosyl-homocysteine + (E)-3-(Methoxycarbonyl)pent-2-enedioate | cytosol_0 | 2.1.1.144 | Pseudomonas_E_iridis_S35_bc30__testmultiplegenomes.RAST.CDS.4168 or Pseudomonas_E_iridis_S35_bc30__testmultiplegenomes.RAST.CDS.4204 | -
rxn08971_c0: NADH dehydrogenase (menaquinone-8 & 0 protons) | NADH + H+ + Menaquinone 8 -> NAD + Menaquinol 8 | cytosol_0 | 1.6.5.3 | Pseudomonas_E_iridis_S35_bc30__testmultiplegenomes.RAST.CDS.654 | -
rxn08901_c0: Malate dehydrogenase (menaquinone 8 as acceptor) | L-Malate + Menaquinone 8 -> Oxaloacetate + Menaquinol 8 | cytosol_0 | 1.1.99.16 | Pseudomonas_E_iridis_S35_bc30__testmultiplegenomes.RAST.CDS.761 or Pseudomonas_E_iridis_S35_bc30__testmultiplegenomes.RAST.CDS.2041 | -
rxn08656_c0: Glycolate oxidase | Glycolate + Menaquinone 8 -> Glyoxalate + Menaquinol 8 | cytosol_0 | - | (Pseudomonas_E_iridis_S35_bc30__testmultiplegenomes.RAST.CDS.3266 or Pseudomonas_E_iridis_S35_bc30__testmultiplegenomes.RAST.CDS.3267) and Pseudomonas_E_iridis_S35_bc30__testmultiplegenomes.RAST.CDS.3268 and Pseudomonas_E_iridis_S35_bc30__testmultiplegenomes.RAST.CDS.3265 | -
rxn08336_c0: dihydroorotic acid (menaquinone-8) | S-Dihydroorotate + Menaquinone 8 -> Orotate + Menaquinol 8 | cytosol_0 | 1.3.3.1 | Pseudomonas_E_iridis_S35_bc30__testmultiplegenomes.RAST.CDS.3674 | -
bio1: GramNegativeBiomass auto biomass | 0.241799 L-Isoleucine + 0.375389 L-Leucine + 0.00280616 Siroheme + 0.00280616 Fe2+ + 0.00280616 BIOT + RNA transcription + 0.00280616 5-Methyltetrahydrofolate + 0.00280616 Cu2+ + 0.00280616 FAD + 0.00280616 GSH + 0.00280616 UDP-N-acetylglucosamine + 0.00280616 10-Formyltetrahydrofolate + 0.0311453 Phosphatidylglycerol dioctadecanoyl + 0.00280616 Co2+ + 0.427934 L-Alanine + 0.184355 L-Proline + 0.00280616 FMN + 0.135407 GTP + Protein biosynthesis + 0.00280616 ACP + 35.5403 H2O + 0.00280616 Tetrahydrofolate + 0.285438 L-Lysine + 0.00280616 Ubiquinone-8 + 0.0186145 dCTP + 0.0186145 dGTP + 0.00280616 Putrescine + 0.0134242 TTP + 0.00280616 Calomide + 0.00280616 Mg + 0.00280616 Sulfate + DNA replication + 0.120677 L-Tyrosine + 0.219088 L-Glutamate + 0.00280616 Riboflavin + 0.00280616 NAD + 0.50987 Glycine + 0.200831 L-Asparagine + 0.00280616 Mn2+ + 40.1102 ATP + 0.0250106 Peptidoglycan polymer (n subunits) + 0.00280616 2-Demethylmenaquinone 8 + 0.00280616 Zn2+ + 0.246697 L-Arginine + 0.0311453 phosphatidylethanolamine dioctadecanoyl + 0.00280616 Pyridoxal phosphate + 0.00280616 Cl- + 0.0134242 dATP + 0.0908319 UTP + 0.0841036 CTP + 0.211073 L-Threonine + 0.00280616 K+ + 0.0250106 Bactoprenyl diphosphate + 0.00280616 S-Adenosyl-L-methionine + 0.00280616 Heme + 0.200831 L-Aspartate + 0.0761465 L-Cysteine + 0.00280616 Spermidine + 0.0250106 core oligosaccharide lipid A + 0.00280616 CoA + 0.00280616 Ca2+ + 0.352233 L-Valine + 0.179456 L-Serine + 0.00280616 TPP + 0.0472019 L-Tryptophan + 0.00280616 NADP + 0.00280616 Menaquinone 8 + 0.00280616 fe3 + 0.154519 L-Phenylalanine + 0.0792636 L-Histidine + 0.127801 L-Methionine + 0.0311453 Stearoylcardiolipin (B. subtilis) + 0.219088 L-Glutamine -> 40 ADP + 39.9972 Phosphate + 0.0250106 Peptidoglycan polymer (n-1 subunits) + Biomass + 0.00280616 Dimethylbenzimidazole + 0.00280616 apo-ACP + 0.00280616 Cobinamide + 0.484595 PPi + 40 H+ | cytosol_0 | - | - | -
rxn10199_c0: Peptidoglycan subunit synthesis | Undecaprenyl-diphospho-N-acetylmuramoyl--N-acetylglucosamine-L-ala-D-glu-meso-2-6-diaminopimeloyl-D-ala-D-ala + Peptidoglycan polymer (n-1 subunits) <-> Bactoprenyl diphosphate + Peptidoglycan polymer (n subunits) | cytosol_0 | - | Pseudomonas_E_iridis_S35_bc30__testmultiplegenomes.RAST.CDS.697 or Pseudomonas_E_iridis_S35_bc30__testmultiplegenomes.RAST.CDS.5118 | -
rxn10262_c0: isopentadecanoyl-CDPdiacylglycerol:sn-glycerol-3-phosphate 3-phosphatidyltransferase | Glycerol-3-phosphate + CDP-1,2-diisopentadecanoylglycerol <-> CMP + Diisopentadecanoylphosphatidylglycerophosphate | cytosol_0 | 2.7.8.5 | Pseudomonas_E_iridis_S35_bc30__testmultiplegenomes.RAST.CDS.2398 | -
rxn10268_c0: isopentadecanoyl-Phosphatidylglycerophosphate phosphohydrolase | H2O + Diisopentadecanoylphosphatidylglycerophosphate -> Phosphate + H+ + Diisopentadecanoylphosphatidylglycerol | cytosol_0 | 3.1.3.27 | Pseudomonas_E_iridis_S35_bc30__testmultiplegenomes.RAST.CDS.472 | -
rxn10209_c0: anteisopentadecanoyl-glycerol-3-phosphate O-acyltransferase | Glycerol-3-phosphate + fa4coa -> CoA + 1-anteisopentadecanoyl-sn-glycerol 3-phosphate | cytosol_0 | 2.3.1.15 | Pseudomonas_E_iridis_S35_bc30__testmultiplegenomes.RAST.CDS.4405 | -
rxn10205_c0: isoheptadecanoyl-glycerol-3-phosphate O-acyltransferase | Glycerol-3-phosphate + fa11coa -> CoA + 1-isoheptadecanoyl-sn-glycerol 3-phosphate | cytosol_0 | 2.3.1.15 | Pseudomonas_E_iridis_S35_bc30__testmultiplegenomes.RAST.CDS.4405 | -
rxn08817_c0: Lysophospholipase L2 (2-acylglycerophosphotidate, n-C12:0) | H2O + 2-dodecanoyl-sn-glycerol 3-phosphate <-> 2 H+ + Glycerol-3-phosphate + ddca | cytosol_0 | 3.1.1.5 | Pseudomonas_E_iridis_S35_bc30__testmultiplegenomes.RAST.CDS.79 or Pseudomonas_E_iridis_S35_bc30__testmultiplegenomes.RAST.CDS.1169 | -
rxn08796_c0: Lysophospholipase L1 (2-acylglycerophosphotidate, n-C12:0) (periplasm) | H2O + 1-dodecanoyl-sn-glycerol 3-phosphate <-> H+ + Glycerol-3-phosphate + ddca | cytosol_0 | 3.1.1.5 | Pseudomonas_E_iridis_S35_bc30__testmultiplegenomes.RAST.CDS.1169 or Pseudomonas_E_iridis_S35_bc30__testmultiplegenomes.RAST.CDS.79 | -
rxn08823_c0: Lysophospholipase L2 (2-acylglycerophosphotidate, n-C18:1) | H2O + 2-octadec-11-enoyl-sn-glycerol 3-phosphate <-> 2 H+ + Glycerol-3-phosphate + octadecenoate | cytosol_0 | 3.1.1.5 | Pseudomonas_E_iridis_S35_bc30__testmultiplegenomes.RAST.CDS.1169 or Pseudomonas_E_iridis_S35_bc30__testmultiplegenomes.RAST.CDS.79 | -
rxn08802_c0: Lysophospholipase L1 (2-acylglycerophosphotidate, n-C18:1) (periplasm) | H2O + 1-octadec-11-enoyl-sn-glycerol 3-phosphate <-> 2 H+ + Glycerol-3-phosphate + octadecenoate | cytosol_0 | 3.1.1.5 | Pseudomonas_E_iridis_S35_bc30__testmultiplegenomes.RAST.CDS.79 or Pseudomonas_E_iridis_S35_bc30__testmultiplegenomes.RAST.CDS.1169 | -
rxn10263_c0: anteisopentadecanoyl-CDPdiacylglycerol:sn-glycerol-3-phosphate 3-phosphatidyltransferase | Glycerol-3-phosphate + CDP-1,2-dianteisopentadecanoylglycerol <-> CMP + Dianteisopentadecanoylphosphatidylglycerophosphate | cytosol_0 | 2.7.8.5 | Pseudomonas_E_iridis_S35_bc30__testmultiplegenomes.RAST.CDS.2398 | -
rxn10269_c0: anteisopentadecanoyl-Phosphatidylglycerophosphate phosphohydrolase | H2O + Dianteisopentadecanoylphosphatidylglycerophosphate -> Phosphate + H+ + Dianteisopentadecanoylphosphatidylglycerol | cytosol_0 | 3.1.3.27 | Pseudomonas_E_iridis_S35_bc30__testmultiplegenomes.RAST.CDS.472 | -
rxn08551_c0: glycerol-3-phosphate acyltransferase (C18:0) | H+ + Glycerol-3-phosphate + Octadecanoyl-ACP -> ACP + 1-octadecanoyl-sn-glycerol 3-phosphate | cytosol_0 | 2.3.1.15 | Pseudomonas_E_iridis_S35_bc30__testmultiplegenomes.RAST.CDS.4405 | -
rxn05459_c0: stearyl-ACP:[acyl-carrier-protein] transferase | CoA + H+ + Octodecanoyl-ACP <-> strcoa + ACP | cytosol_0 | 2.3.1.3 | Pseudomonas_E_iridis_S35_bc30__testmultiplegenomes.RAST.CDS.1383 or Pseudomonas_E_iridis_S35_bc30__testmultiplegenomes.RAST.CDS.182 | -
rxn08017_c0: acyl-[acyl-carrier-protein] synthetase  (n-C16:1) | ATP + ACP + hexadecenoate -> PPi + AMP + 2 H+ + Hexadecenoyl-ACP | cytosol_0 | 6.2.1.20 | Pseudomonas_E_iridis_S35_bc30__testmultiplegenomes.RAST.CDS.3830 or (Pseudomonas_E_iridis_S35_bc30__testmultiplegenomes.RAST.CDS.5081 or Pseudomonas_E_iridis_S35_bc30__testmultiplegenomes.RAST.CDS.1385 or Pseudomonas_E_iridis_S35_bc30__testmultiplegenomes.RAST.CDS.5082) | -
rxn08550_c0: glycerol-3-phosphate acyltransferase (C16:1) | 2 H+ + Glycerol-3-phosphate + Hexadecenoyl-ACP -> ACP + 1-hexadec-9-enoyl-sn-glycerol 3-phosphate | cytosol_0 | 2.3.1.15 | Pseudomonas_E_iridis_S35_bc30__testmultiplegenomes.RAST.CDS.4405 | -
rxn08016_c0: palmitate acyl carrier protein ligase | ATP + Palmitate + ACP -> PPi + AMP + 2 H+ + Palmitoyl-ACP | cytosol_0 | 6.2.1.20 | Pseudomonas_E_iridis_S35_bc30__testmultiplegenomes.RAST.CDS.3830 | -
rxn08549_c0: glycerol-3-phosphate acyltransferase (C16:0) | 2 H+ + Glycerol-3-phosphate + Palmitoyl-ACP -> ACP + 1-hexadecanoyl-sn-glycerol 3-phosphate | cytosol_0 | 2.3.1.15 | Pseudomonas_E_iridis_S35_bc30__testmultiplegenomes.RAST.CDS.4405 or (Pseudomonas_E_iridis_S35_bc30__testmultiplegenomes.RAST.CDS.5082 or Pseudomonas_E_iridis_S35_bc30__testmultiplegenomes.RAST.CDS.1385 or Pseudomonas_E_iridis_S35_bc30__testmultiplegenomes.RAST.CDS.5081) | -
rxn08022_c0: acyl-[acyl-carrier-protein] synthetase  (n-C8:0) | ATP + octanoate + ACP -> PPi + AMP + H+ + Octanoyl-ACP | cytosol_0 | 6.2.1.20, 6.2.1.47 | Pseudomonas_E_iridis_S35_bc30__testmultiplegenomes.RAST.CDS.3830 | -
rxn08020_c0: laurate acyl carrier protein ligase | ATP + ddca + ACP -> PPi + AMP + H+ + Dodecanoyl-ACP | cytosol_0 | 6.2.1.20 | (Pseudomonas_E_iridis_S35_bc30__testmultiplegenomes.RAST.CDS.5081 or Pseudomonas_E_iridis_S35_bc30__testmultiplegenomes.RAST.CDS.5082 or Pseudomonas_E_iridis_S35_bc30__testmultiplegenomes.RAST.CDS.1385) or Pseudomonas_E_iridis_S35_bc30__testmultiplegenomes.RAST.CDS.3830 | -
rxn08546_c0: glycerol-3-phosphate acyltransferase (C12:0) | Glycerol-3-phosphate + Dodecanoyl-ACP -> ACP + 1-dodecanoyl-sn-glycerol 3-phosphate | cytosol_0 | 2.3.1.15 | Pseudomonas_E_iridis_S35_bc30__testmultiplegenomes.RAST.CDS.4405 or (Pseudomonas_E_iridis_S35_bc30__testmultiplegenomes.RAST.CDS.5081 or Pseudomonas_E_iridis_S35_bc30__testmultiplegenomes.RAST.CDS.5082 or Pseudomonas_E_iridis_S35_bc30__testmultiplegenomes.RAST.CDS.1385) | -
rxn08015_c0: acyl-[acyl-carrier-protein] synthetase  (n-C14:1) | ATP + ACP + tetradecenoate -> PPi + AMP + 2 H+ + Tetradecenoyl-ACP | cytosol_0 | 6.2.1.20 | Pseudomonas_E_iridis_S35_bc30__testmultiplegenomes.RAST.CDS.5081 or Pseudomonas_E_iridis_S35_bc30__testmultiplegenomes.RAST.CDS.5082 or Pseudomonas_E_iridis_S35_bc30__testmultiplegenomes.RAST.CDS.1385 | -
rxn08548_c0: glycerol-3-phosphate acyltransferase (C14:1) | 2 H+ + Glycerol-3-phosphate + Tetradecenoyl-ACP -> ACP + 1-tetradec-7-enoyl-sn-glycerol 3-phosphate | cytosol_0 | 2.3.1.15 | Pseudomonas_E_iridis_S35_bc30__testmultiplegenomes.RAST.CDS.4405 or (Pseudomonas_E_iridis_S35_bc30__testmultiplegenomes.RAST.CDS.5081 or Pseudomonas_E_iridis_S35_bc30__testmultiplegenomes.RAST.CDS.1385 or Pseudomonas_E_iridis_S35_bc30__testmultiplegenomes.RAST.CDS.5082) | -
rxn08798_c0: Lysophospholipase L1 (2-acylglycerophosphotidate, n-C14:1) (periplasm) | H2O + 1-tetradec-7-enoyl-sn-glycerol 3-phosphate -> 2 H+ + Glycerol-3-phosphate + tetradecenoate | cytosol_0 | 3.1.1.5 | Pseudomonas_E_iridis_S35_bc30__testmultiplegenomes.RAST.CDS.79 or Pseudomonas_E_iridis_S35_bc30__testmultiplegenomes.RAST.CDS.1169 | -
rxn09111_c0: Phosphatidylglycerol synthase (n-C16:0) | Glycerol-3-phosphate + CDP-1,2-dihexadecanoylglycerol <-> CMP + Phosphatidylglycerophosphate dihexadecanoyl | cytosol_0 | 2.7.8.5 | Pseudomonas_E_iridis_S35_bc30__testmultiplegenomes.RAST.CDS.2398 | -
rxn09104_c0: phosphatidylglycerol phosphate phosphatase (n-C16:0) | H2O + Phosphatidylglycerophosphate dihexadecanoyl -> Phosphate + H+ + Phosphatidylglycerol dihexadecanoyl | cytosol_0 | 3.1.3.27 | Pseudomonas_E_iridis_S35_bc30__testmultiplegenomes.RAST.CDS.472 | -
rxn08120_c0: apolipoprotein N-acyltransferase (phosphatidylglycerol, periplasm) | applipoprotein + Phosphatidylglycerol dihexadecanoyl <-> H+ + Lipoprotein + 2-Acyl-sn-glycero-3-phosphoglycerol hexadecanoyl | cytosol_0 | - | Pseudomonas_E_iridis_S35_bc30__testmultiplegenomes.RAST.CDS.534 | -
rxn08119_c0: apolipoprotein N-acyltransferase (phosphatidylethanolamine, periplasm) | applipoprotein + phosphatidylethanolamine dihexadecanoyl <-> H+ + Lipoprotein + 2-Acyl-sn-glycero-3-phosphoethanolamine (n-C16:0) | cytosol_0 | - | Pseudomonas_E_iridis_S35_bc30__testmultiplegenomes.RAST.CDS.534 | -
rxn07949_c0: 2-acyl-glycerophospho-ethanolamine acyltransferase (n-C16:0) | ATP + Palmitate + 2-Acyl-sn-glycero-3-phosphoethanolamine (n-C16:0) -> PPi + AMP + H+ + phosphatidylethanolamine dihexadecanoyl | cytosol_0 | 2.3.1.40 | Pseudomonas_E_iridis_S35_bc30__testmultiplegenomes.RAST.CDS.3830 | -
rxn07963_c0: 2-acyl-glycerophospho-glycerol acyltransferase (n-C16:0) | ATP + Palmitate + 2-Acyl-sn-glycero-3-phosphoglycerol hexadecanoyl -> PPi + AMP + H+ + Phosphatidylglycerol dihexadecanoyl | cytosol_0 | 2.3.1.40 | Pseudomonas_E_iridis_S35_bc30__testmultiplegenomes.RAST.CDS.3830 | -
rxn08848_c0: Lysophospholipase L2 (2-acylglycerophosphoglycerol, n-C16:0) | H2O + 2-Acyl-sn-glycero-3-phosphoglycerol hexadecanoyl <-> H+ + Palmitate + Glycerophosphoglycerol | cytosol_0 | 3.1.1.5 | Pseudomonas_E_iridis_S35_bc30__testmultiplegenomes.RAST.CDS.1169 or Pseudomonas_E_iridis_S35_bc30__testmultiplegenomes.RAST.CDS.79 | -
rxn08820_c0: Lysophospholipase L2 (2-acylglycerophosphotidate, n-C16:0) | H2O + 2-hexadecanoyl-sn-glycerol 3-phosphate <-> 2 H+ + Glycerol-3-phosphate + Palmitate | cytosol_0 | 3.1.1.5 | Pseudomonas_E_iridis_S35_bc30__testmultiplegenomes.RAST.CDS.1169 or Pseudomonas_E_iridis_S35_bc30__testmultiplegenomes.RAST.CDS.79 | -
rxn09114_c0: Phosphatidylglycerol synthase (n-C18:1) | Glycerol-3-phosphate + CDP-1,2-dioctadec-11-enoylglycerol <-> CMP + Phosphatidylglycerophosphate dioctadec-11-enoyl | cytosol_0 | 2.7.8.5 | Pseudomonas_E_iridis_S35_bc30__testmultiplegenomes.RAST.CDS.2398 | -
rxn09107_c0: phosphatidylglycerol phosphate phosphatase (n-C18:1) | H2O + Phosphatidylglycerophosphate dioctadec-11-enoyl -> Phosphate + H+ + Phosphatidylglycerol dioctadec-11-enoyl | cytosol_0 | 3.1.3.27 | Pseudomonas_E_iridis_S35_bc30__testmultiplegenomes.RAST.CDS.472 | -
rxn08822_c0: Lysophospholipase L2 (2-acylglycerophosphotidate, n-C18:0) | H2O + 2-octadecanoyl-sn-glycerol 3-phosphate <-> 2 H+ + Glycerol-3-phosphate + ocdca | cytosol_0 | 3.1.1.5 | Pseudomonas_E_iridis_S35_bc30__testmultiplegenomes.RAST.CDS.79 or Pseudomonas_E_iridis_S35_bc30__testmultiplegenomes.RAST.CDS.1169 | -
rxn10208_c0: isopentadecanoyl-glycerol-3-phosphate O-acyltransferase | Glycerol-3-phosphate + fa3coa -> CoA + 1-isopentadecanoyl-sn-glycerol 3-phosphate | cytosol_0 | 2.3.1.15 | Pseudomonas_E_iridis_S35_bc30__testmultiplegenomes.RAST.CDS.4405 | -
rxn08801_c0: Lysophospholipase L1 (2-acylglycerophosphotidate, n-C18:0) (periplasm) | H2O + 1-octadecanoyl-sn-glycerol 3-phosphate <-> H+ + Glycerol-3-phosphate + ocdca | cytosol_0 | 3.1.1.5 | Pseudomonas_E_iridis_S35_bc30__testmultiplegenomes.RAST.CDS.1169 or Pseudomonas_E_iridis_S35_bc30__testmultiplegenomes.RAST.CDS.79 | -
rxn10264_c0: isohexadecanoyl-CDPdiacylglycerol:sn-glycerol-3-phosphate 3-phosphatidyltransferase | Glycerol-3-phosphate + CDP-1,2-diisohexadecanoylglycerol <-> CMP + Diisohexadecanoylphosphatidylglycerophosphate | cytosol_0 | 2.7.8.5 | Pseudomonas_E_iridis_S35_bc30__testmultiplegenomes.RAST.CDS.2398 | -
rxn10270_c0: isohexadecanoyl-Phosphatidylglycerophosphate phosphohydrolase | H2O + Diisohexadecanoylphosphatidylglycerophosphate -> Phosphate + H+ + Diisohexadecanoylphosphatidylglycerol | cytosol_0 | 3.1.3.27 | Pseudomonas_E_iridis_S35_bc30__testmultiplegenomes.RAST.CDS.472 | -
rxn08821_c0: Lysophospholipase L2 (2-acylglycerophosphotidate, n-C16:1) | H2O + 2-hexadec-9-enoyl-sn-glycerol 3-phosphate <-> 2 H+ + Glycerol-3-phosphate + hexadecenoate | cytosol_0 | 3.1.1.5 | Pseudomonas_E_iridis_S35_bc30__testmultiplegenomes.RAST.CDS.79 or Pseudomonas_E_iridis_S35_bc30__testmultiplegenomes.RAST.CDS.1169 | -
rxn09113_c0: Phosphatidylglycerol synthase (n-C18:0) | Glycerol-3-phosphate + CDP-1,2-dioctadecanoylglycerol <-> CMP + Phosphatidylglycerophosphate dioctadecanoyl | cytosol_0 | 2.7.8.5 | Pseudomonas_E_iridis_S35_bc30__testmultiplegenomes.RAST.CDS.2398 | -
rxn09106_c0: phosphatidylglycerol phosphate phosphatase (n-C18:0) | H2O + Phosphatidylglycerophosphate dioctadecanoyl -> Phosphate + H+ + Phosphatidylglycerol dioctadecanoyl | cytosol_0 | 3.1.3.27 | Pseudomonas_E_iridis_S35_bc30__testmultiplegenomes.RAST.CDS.472 | -
rxn10336_c0: stearoyl-cardiolipin synthase | 2 Phosphatidylglycerol dioctadecanoyl -> Stearoylcardiolipin (B. subtilis) + Glycerol | cytosol_0 | - | unknown gene | -
rxn08547_c0: glycerol-3-phosphate acyltransferase (C14:0) | Glycerol-3-phosphate + Myristoyl-ACP -> ACP + 1-tetradecanoyl-sn-glycerol 3-phosphate | cytosol_0 | 2.3.1.15 | Pseudomonas_E_iridis_S35_bc30__testmultiplegenomes.RAST.CDS.4405 | -
rxn08084_c0: 1-tetradecanoyl-sn-glycerol 3-phosphate O-acyltransferase (n-C14:0) | H+ + Myristoyl-ACP + 1-tetradecanoyl-sn-glycerol 3-phosphate -> ACP + 1,2-ditetradecanoyl-sn-glycerol 3-phosphate | cytosol_0 | 2.3.1.51 | Pseudomonas_E_iridis_S35_bc30__testmultiplegenomes.RAST.CDS.5506 or Pseudomonas_E_iridis_S35_bc30__testmultiplegenomes.RAST.CDS.3736 or Pseudomonas_E_iridis_S35_bc30__testmultiplegenomes.RAST.CDS.4193 | -
rxn08307_c0: CDP-diacylglycerol synthetase (n-C14:0) | CTP + 1,2-ditetradecanoyl-sn-glycerol 3-phosphate -> PPi + H+ + CDP-1,2-ditetradecanoylglycerol | cytosol_0 | 2.7.7.41 | Pseudomonas_E_iridis_S35_bc30__testmultiplegenomes.RAST.CDS.4382 | -
rxn09206_c0: Phosphatidylserine syntase (n-C14:0) | L-Serine + CDP-1,2-ditetradecanoylglycerol -> CMP + 2 H+ + phosphatidylserine ditetradecanoyl | cytosol_0 | 2.7.8.8 | Pseudomonas_E_iridis_S35_bc30__testmultiplegenomes.RAST.CDS.704 or Pseudomonas_E_iridis_S35_bc30__testmultiplegenomes.RAST.CDS.2550 | -
rxn09198_c0: Phosphatidylserine decarboxylase (n-C14:0) | 2 H+ + phosphatidylserine ditetradecanoyl -> CO2 + phosphatidylethanolamine ditetradecanoyl | cytosol_0 | 4.1.1.65 | Pseudomonas_E_iridis_S35_bc30__testmultiplegenomes.RAST.CDS.5006 | -
rxn09109_c0: Phosphatidylglycerol synthase (n-C14:0) | Glycerol-3-phosphate + CDP-1,2-ditetradecanoylglycerol <-> CMP + Phosphatidylglycerophosphate ditetradecanoyl | cytosol_0 | 2.7.8.5 | Pseudomonas_E_iridis_S35_bc30__testmultiplegenomes.RAST.CDS.2398 | -
rxn09102_c0: phosphatidylglycerol phosphate phosphatase (n-C14:0) | H2O + Phosphatidylglycerophosphate ditetradecanoyl -> Phosphate + H+ + Phosphatidylglycerol ditetradecanoyl | cytosol_0 | 3.1.3.27 | Pseudomonas_E_iridis_S35_bc30__testmultiplegenomes.RAST.CDS.472 | -
rxn08797_c0: Lysophospholipase L1 (2-acylglycerophosphotidate, n-C14:0) (periplasm) | H2O + 1-tetradecanoyl-sn-glycerol 3-phosphate <-> H+ + Glycerol-3-phosphate + Myristic acid | cytosol_0 | 3.1.1.5 | Pseudomonas_E_iridis_S35_bc30__testmultiplegenomes.RAST.CDS.1169 or Pseudomonas_E_iridis_S35_bc30__testmultiplegenomes.RAST.CDS.79 | -
rxn10207_c0: isotetradecanoyl-glycerol-3-phosphate O-acyltransferase | Glycerol-3-phosphate + fa1coa -> CoA + 1-isotetradecanoyl-sn-glycerol 3-phosphate | cytosol_0 | 2.3.1.15 | Pseudomonas_E_iridis_S35_bc30__testmultiplegenomes.RAST.CDS.4405 | -
rxn10203_c0: myristoyl-glycerol-3-phosphate O-acyltransferase | Glycerol-3-phosphate + Myristoyl-CoA -> CoA + 1-tetradecanoyl-sn-glycerol 3-phosphate | cytosol_0 | 2.3.1.15 | Pseudomonas_E_iridis_S35_bc30__testmultiplegenomes.RAST.CDS.4405 | -
rxn08552_c0: glycerol-3-phosphate acyltransferase (C18:1) | 2 H+ + Glycerol-3-phosphate + Octadecenoyl-ACP -> ACP + 1-octadec-11-enoyl-sn-glycerol 3-phosphate | cytosol_0 | 2.3.1.15 | Pseudomonas_E_iridis_S35_bc30__testmultiplegenomes.RAST.CDS.4405 | -
rxn08089_c0: 1-octadec-7-enoyl-sn-glycerol 3-phosphate O-acyltransferase (n-C18:1) | H+ + Octadecenoyl-ACP + 1-octadec-11-enoyl-sn-glycerol 3-phosphate -> ACP + 1,2-dioctadec-11-enoyl-sn-glycerol 3-phosphate | cytosol_0 | 2.3.1.51 | Pseudomonas_E_iridis_S35_bc30__testmultiplegenomes.RAST.CDS.3736 or Pseudomonas_E_iridis_S35_bc30__testmultiplegenomes.RAST.CDS.5506 or Pseudomonas_E_iridis_S35_bc30__testmultiplegenomes.RAST.CDS.4193 | -
rxn08300_c0: diacylglycerol kinase (n-C18:1) | ATP + 1,2-Diacyl-sn-glycerol dioctadec-11-enoyl <-> ADP + 1,2-dioctadec-11-enoyl-sn-glycerol 3-phosphate | cytosol_0 | 2.7.1.107 | Pseudomonas_E_iridis_S35_bc30__testmultiplegenomes.RAST.CDS.4304 | -
rxn08312_c0: CDP-diacylglycerol synthetase (n-C18:1) | CTP + 1,2-dioctadec-11-enoyl-sn-glycerol 3-phosphate -> PPi + H+ + CDP-1,2-dioctadec-11-enoylglycerol | cytosol_0 | 2.7.7.41 | Pseudomonas_E_iridis_S35_bc30__testmultiplegenomes.RAST.CDS.4382 | -
rxn09211_c0: Phosphatidylserine syntase (n-C18:1) | L-Serine + CDP-1,2-dioctadec-11-enoylglycerol -> CMP + 2 H+ + phosphatidylserine dioctadec-11-enoyl | cytosol_0 | 2.7.8.8 | Pseudomonas_E_iridis_S35_bc30__testmultiplegenomes.RAST.CDS.2550 or Pseudomonas_E_iridis_S35_bc30__testmultiplegenomes.RAST.CDS.704 | -
rxn09203_c0: Phosphatidylserine decarboxylase (n-C18:1) | 2 H+ + phosphatidylserine dioctadec-11-enoyl -> CO2 + phosphatidylethanolamine dioctadec-11-enoyl | cytosol_0 | 4.1.1.65 | Pseudomonas_E_iridis_S35_bc30__testmultiplegenomes.RAST.CDS.5006 | -
rxn09110_c0: Phosphatidylglycerol synthase (n-C14:1) | Glycerol-3-phosphate + CDP-1,2-ditetradec-7-enoylglycerol <-> CMP + Phosphatidylglycerophosphate ditetradec-7-enoyl | cytosol_0 | 2.7.8.5 | Pseudomonas_E_iridis_S35_bc30__testmultiplegenomes.RAST.CDS.2398 | -
rxn09103_c0: phosphatidylglycerol phosphate phosphatase (n-C14:1) | H2O + Phosphatidylglycerophosphate ditetradec-7-enoyl -> Phosphate + H+ + Phosphatidylglycerol ditetradec-7-enoyl | cytosol_0 | 3.1.3.27 | Pseudomonas_E_iridis_S35_bc30__testmultiplegenomes.RAST.CDS.472 | -
rxn08818_c0: Lysophospholipase L2 (2-acylglycerophosphotidate, n-C14:0) | H2O + 2-tetradecanoyl-sn-glycerol 3-phosphate <-> 2 H+ + Glycerol-3-phosphate + Myristic acid | cytosol_0 | 3.1.1.5 | Pseudomonas_E_iridis_S35_bc30__testmultiplegenomes.RAST.CDS.79 or Pseudomonas_E_iridis_S35_bc30__testmultiplegenomes.RAST.CDS.1169 | -
rxn08668_c0: Glycerophosphodiester phosphodiesterase (Glycerophosphoserine) | H2O + Glycerophosphoserine <-> L-Serine + H+ + Glycerol-3-phosphate | cytosol_0 | 3.1.4.46 | Pseudomonas_E_iridis_S35_bc30__testmultiplegenomes.RAST.CDS.1674 | -
rxn10231_c0: isohexadecanoyl-CDPdiacylglycerol-serine O-phosphatidyltransferase | L-Serine + CDP-1,2-diisohexadecanoylglycerol -> CMP + 2 H+ + Diisohexadecanoylphosphatidylserine | cytosol_0 | 2.7.8.8 | Pseudomonas_E_iridis_S35_bc30__testmultiplegenomes.RAST.CDS.704 or Pseudomonas_E_iridis_S35_bc30__testmultiplegenomes.RAST.CDS.2550 | -
rxn10237_c0: isohexadecanoyl-phosphatidylserine decarboxylase | 2 H+ + Diisohexadecanoylphosphatidylserine -> CO2 + Diisohexadecanoylphosphatidylethanolamine | cytosol_0 | 4.1.1.65 | Pseudomonas_E_iridis_S35_bc30__testmultiplegenomes.RAST.CDS.5006 | -
rxn10228_c0: isotetradecanoyl-CDPdiacylglycerol-serine O-phosphatidyltransferase | L-Serine + CDP-1,2-diisotetradecanoylglycerol -> CMP + 2 H+ + Diisotetradecanoylphosphatidylserine | cytosol_0 | 2.7.8.8 | Pseudomonas_E_iridis_S35_bc30__testmultiplegenomes.RAST.CDS.704 or Pseudomonas_E_iridis_S35_bc30__testmultiplegenomes.RAST.CDS.2550 | -
rxn10234_c0: isotetradecanoyl-phosphatidylserine decarboxylase | 2 H+ + Diisotetradecanoylphosphatidylserine -> CO2 + Diisotetradecanoylphosphatidylethanolamine | cytosol_0 | 4.1.1.65 | Pseudomonas_E_iridis_S35_bc30__testmultiplegenomes.RAST.CDS.5006 | -
rxn00953_c0: L-Serine hydro-lyase (adding homocysteine) | L-Serine + Homocysteine <-> H2O + Cystathionine | cytosol_0 | 4.2.1.22 | Pseudomonas_E_iridis_S35_bc30__testmultiplegenomes.RAST.CDS.2216 | -
rxn00950_c0: Cystathionine L-homocysteine-lyase (deaminating) | H2O + Cystathionine -> NH3 + Pyruvate + Homocysteine | cytosol_0 | 4.4.1.8 | Pseudomonas_E_iridis_S35_bc30__testmultiplegenomes.RAST.CDS.2723 | -
rxn00460_c0: UTP pyruvate 2 O phosphotransferase | Pyruvate + UTP -> UDP + Phosphoenolpyruvate + H+ | cytosol_0 | 2.7.1.40 | Pseudomonas_E_iridis_S35_bc30__testmultiplegenomes.RAST.CDS.1060 or Pseudomonas_E_iridis_S35_bc30__testmultiplegenomes.RAST.CDS.3903 | -
rxn00411_c0: CTP pyruvate 2 O phosphotransferase | Pyruvate + CTP -> Phosphoenolpyruvate + H+ + CDP | cytosol_0 | 2.7.1.40 | Pseudomonas_E_iridis_S35_bc30__testmultiplegenomes.RAST.CDS.3903 or Pseudomonas_E_iridis_S35_bc30__testmultiplegenomes.RAST.CDS.1060 | -
rxn09209_c0: Phosphatidylserine syntase (n-C16:1) | L-Serine + CDP-1,2-dihexadec-9-enoylglycerol -> CMP + 2 H+ + phosphatidylserine dihexadec-9-enoyl | cytosol_0 | 2.7.8.8 | Pseudomonas_E_iridis_S35_bc30__testmultiplegenomes.RAST.CDS.704 or Pseudomonas_E_iridis_S35_bc30__testmultiplegenomes.RAST.CDS.2550 | -
rxn09201_c0: Phosphatidylserine decarboxylase (n-C16:1) | 2 H+ + phosphatidylserine dihexadec-9-enoyl -> CO2 + phosphatidylethanolamine dihexadec-9enoyl | cytosol_0 | 4.1.1.65 | Pseudomonas_E_iridis_S35_bc30__testmultiplegenomes.RAST.CDS.5006 | -
rxn10230_c0: anteisopentadecanoyl-CDPdiacylglycerol-serine O-phosphatidyltransferase | L-Serine + CDP-1,2-dianteisopentadecanoylglycerol -> CMP + 2 H+ + Dianteisopentadecanoylphosphatidylserine | cytosol_0 | 2.7.8.8 | Pseudomonas_E_iridis_S35_bc30__testmultiplegenomes.RAST.CDS.2550 or Pseudomonas_E_iridis_S35_bc30__testmultiplegenomes.RAST.CDS.704 | -
rxn10236_c0: anteisopentadecanoyl-phosphatidylserine decarboxylase | 2 H+ + Dianteisopentadecanoylphosphatidylserine -> CO2 + Dianteisopentadecanoylphosphatidylethanolamine | cytosol_0 | 4.1.1.65 | Pseudomonas_E_iridis_S35_bc30__testmultiplegenomes.RAST.CDS.5006 | -
rxn10227_c0: anteisoheptadecanoyl-CDPdiacylglycerol-serine O-phosphatidyltransferase | L-Serine + CDP-1,2-dianteisoheptadecanoylglycerol -> CMP + 2 H+ + Dianteisoheptadecanoylphosphatidylserine | cytosol_0 | 2.7.8.8 | Pseudomonas_E_iridis_S35_bc30__testmultiplegenomes.RAST.CDS.2550 or Pseudomonas_E_iridis_S35_bc30__testmultiplegenomes.RAST.CDS.704 | -
rxn10233_c0: anteisoheptadecanoyl-phosphatidylserine decarboxylase | 2 H+ + Dianteisoheptadecanoylphosphatidylserine -> CO2 + Dianteisoheptadecanoylphosphatidylethanolamine | cytosol_0 | 4.1.1.65 | Pseudomonas_E_iridis_S35_bc30__testmultiplegenomes.RAST.CDS.5006 | -
rxn09210_c0: Phosphatidylserine syntase (n-C18:0) | L-Serine + CDP-1,2-dioctadecanoylglycerol -> CMP + 2 H+ + phosphatidylserine dioctadecanoyl | cytosol_0 | 2.7.8.8 | Pseudomonas_E_iridis_S35_bc30__testmultiplegenomes.RAST.CDS.2550 or Pseudomonas_E_iridis_S35_bc30__testmultiplegenomes.RAST.CDS.704 | -
rxn09202_c0: Phosphatidylserine decarboxylase (n-C18:0) | 2 H+ + phosphatidylserine dioctadecanoyl -> CO2 + phosphatidylethanolamine dioctadecanoyl | cytosol_0 | 4.1.1.65 | Pseudomonas_E_iridis_S35_bc30__testmultiplegenomes.RAST.CDS.5006 | -
rxn09205_c0: Phosphatidylserine syntase (n-C12:0) | L-Serine + CDP-1,2-didodecanoylglycerol -> CMP + 2 H+ + phosphatidylserine didodecanoyl | cytosol_0 | 2.7.8.8 | Pseudomonas_E_iridis_S35_bc30__testmultiplegenomes.RAST.CDS.2550 or Pseudomonas_E_iridis_S35_bc30__testmultiplegenomes.RAST.CDS.704 | -
rxn09197_c0: Phosphatidylserine decarboxylase (n-C12:0) | 2 H+ + phosphatidylserine didodecanoyl -> CO2 + phosphatidylethanolamine didodecanoyl | cytosol_0 | 4.1.1.65 | Pseudomonas_E_iridis_S35_bc30__testmultiplegenomes.RAST.CDS.5006 | -
rxn10229_c0: isopentadecanoyl-CDPdiacylglycerol-serine O-phosphatidyltransferase | L-Serine + CDP-1,2-diisopentadecanoylglycerol -> CMP + 2 H+ + Diisopentadecanoylphosphatidylserine | cytosol_0 | 2.7.8.8 | Pseudomonas_E_iridis_S35_bc30__testmultiplegenomes.RAST.CDS.2550 or Pseudomonas_E_iridis_S35_bc30__testmultiplegenomes.RAST.CDS.704 | -
rxn10235_c0: isopentadecanoyl-phosphatidylserine decarboxylase | 2 H+ + Diisopentadecanoylphosphatidylserine -> CO2 + Diisopentadecanoylphosphatidylethanolamine | cytosol_0 | 4.1.1.65 | Pseudomonas_E_iridis_S35_bc30__testmultiplegenomes.RAST.CDS.5006 | -
rxn10226_c0: isoheptadecanoyl-CDPdiacylglycerol-serine O-phosphatidyltransferase | L-Serine + CDP-1,2-diisoheptadecanoylglycerol -> CMP + 2 H+ + Diisoheptadecanoylphosphatidylserine | cytosol_0 | 2.7.8.8 | Pseudomonas_E_iridis_S35_bc30__testmultiplegenomes.RAST.CDS.704 or Pseudomonas_E_iridis_S35_bc30__testmultiplegenomes.RAST.CDS.2550 | -
rxn10232_c0: isoheptadecanoyl-phosphatidylserine decarboxylase | 2 H+ + Diisoheptadecanoylphosphatidylserine -> CO2 + Diisoheptadecanoylphosphatidylethanolamine | cytosol_0 | 4.1.1.65 | Pseudomonas_E_iridis_S35_bc30__testmultiplegenomes.RAST.CDS.5006 | -
rxn09207_c0: Phosphatidylserine syntase (n-C14:1) | L-Serine + CDP-1,2-ditetradec-7-enoylglycerol -> CMP + 2 H+ + phosphatidylserine ditetradec-7-enoyl | cytosol_0 | 2.7.8.8 | Pseudomonas_E_iridis_S35_bc30__testmultiplegenomes.RAST.CDS.2550 or Pseudomonas_E_iridis_S35_bc30__testmultiplegenomes.RAST.CDS.704 | -